Cardiolipin Biosynthesis CL(16:0/16:0/i-17:0/i-19:0) (SMP0301568)

Organism: Mus musculus
Category: Metabolite Pathway / Metabolic

Summary:
Cardiolipin (CL) is an important component of the inner mitochondrial membrane where it constitutes about 20% of the total lipid composition. It is essential for the optimal function of numerous enzymes that are involved in mitochondrial energy metabolism (Wikipedia). Cardiolipin biosynthesis occurs mainly in the mitochondria, but there also exists an alternative synthesis route for CDP-diacylglycerol that takes place in the endoplasmic reticulum. This second route may supplement this pathway. All membrane-localized enzymes are coloured dark green in the image. First, dihydroxyacetone phosphate (or glycerone phosphate) from glycolysis is used by the cytosolic enzyme glycerol-3-phosphate dehydrogenase [NAD(+)] to synthesize sn-glycerol 3-phosphate. Second, the mitochondrial outer membrane enzyme glycerol-3-phosphate acyltransferase esterifies an acyl-group to the sn-1 position of sn-glycerol 3-phosphate to form 1-acyl-sn-glycerol 3-phosphate (lysophosphatidic acid or LPA). Third, the enzyme 1-acyl-sn-glycerol-3-phosphate acyltransferase converts LPA into phosphatidic acid (PA or 1,2-diacyl-sn-glycerol 3-phosphate) by esterifying an acyl-group to the sn-2 position of the glycerol backbone. PA is then transferred to the inner mitochondrial membrane to continue cardiolipin synthesis. Fourth, magnesium-dependent phosphatidate cytidylyltransferase catalyzes the conversion of PA into CDP-diacylglycerol. Fifth, CDP-diacylglycerol--glycerol-3-phosphate 3-phosphatidyltransferase synthesizes phosphatidylglycerophosphate (PGP). Sixth, phosphatidylglycerophosphatase and protein-tyrosine phosphatase dephosphorylates PGP to form phosphatidylglycerol (PG). Last, cardiolipin synthase catalyzes the synthesis of cardiolipin by transferring a phosphatidyl group from a second CDP-diacylglycerol to PG. It requires a divalent metal cation cofactor.

Proteins:
Glycerol-3-phosphate dehydrogenase [NAD(+)], cytoplasmic (Gpd1, P13707); Glycerol-3-phosphate dehydrogenase [NAD(+)], cytoplasmic (Gpd1, Q5DTS5); 1-Acyl-sn-glycerol-3-phosphate acyltransferase epsilon (Agpat5, Q9D1E8); 1-acyl-sn-glycerol-3-phosphate acyltransferase epsilon (Agpat5, Q8CGN6); Phosphatidate cytidylyltransferase 2 (Cds2, Q99L43); Phosphatidate cytidylyltransferase 2 (Cds2, Q6NSU1); CDP-diacylglycerol--glycerol-3-phosphate 3-phosphatidyltransferase, mitochondrial (Pgs1, Q8BHF7); CDP-diacylglycerol--glycerol-3-phosphate 3-phosphatidyltransferase, mitochondrial (Pgs1, Q8R4R7); Phosphatidylglycerophosphatase and protein-tyrosine phosphatase 1 (Ptpmt1, Q66GT5); Phosphatidylglycerophosphatase and protein-tyrosine phosphatase 1 (Ptpmt1, Q9D622); Glycerol-3-phosphate acyltransferase; Cardiolipin synthase

Genes in the diagram:
Gpam, Crls1

Metabolites:
CDP-DG(14:0/14:0); CDP-DG(16:0/14:0); Coenzyme A; Cytidine monophosphate; Cytidine triphosphate; Dihydroxyacetone phosphate; Glycerol 3-phosphate; Hydrogen Ion; LysoPA(16:0/0:0); NAD; NADH; Oleoyl-CoA; PA(16:0/14:0); PG(16:0/16:0); PGP(16:0/14:0); Phosphate; Pyrophosphate; Tetradecanoyl-CoA ; Water

Reactions among these elements:
1. Dihydroxyacetone phosphate + NADH => Glycerol 3-phosphate + NAD; enzyme: Glycerol-3-phosphate dehydrogenase [NAD(+)], cytoplasmic (Gpd1)

References:
PMID 3027100, PMID 3755721, PMID 3015943, PMID 1721057, PMID 16682971, PMID 16141072